Pathway: Microbial metabolism in diverse environments - Salmonella enterica subsp. enterica serovar Typhimurium ST4/74 (part 1 of 2)
KEGG pathway seb01120
Organism: Salmonella enterica subsp. enterica serovar Typhimurium ST4/74 (Prokaryotes > Bacteria > Enterobacteria > Salmonella)
The steps and any description are KEGG's general ones. This genome's genes are matched to them by orthology.
Class: Pathway map

Pentose phosphate pathway (Pentose phosphate cycle) (module M00004, complete in this genome):
1. beta-D-Glucose 6-phosphate <=> D-Glucono-1,5-lactone 6-phosphate. beta-D-Glucose 6-phosphate + NADP+ <=> D-Glucono-1,5-lactone 6-phosphate + NADPH + H+ (R02736, EC 1.1.1.363, 1.1.1.49). Catalysed by glucose-6-phosphate 1-dehydrogenase: zwf (STM474_1918). Alternatively: beta-D-Glucose 6-phosphate + NAD+ <=> D-Glucono-1,5-lactone 6-phosphate + NADH + H+ (R10907, EC 1.1.1.363). Catalysed by glucose-6-phosphate 1-dehydrogenase: zwf.
2. D-Glucono-1,5-lactone 6-phosphate <=> 6-Phospho-D-gluconate. D-Glucono-1,5-lactone 6-phosphate + H2O <=> 6-Phospho-D-gluconate (R02035, EC 3.1.1.31). Catalysed by 6-phosphogluconolactonase: ybhE (STM474_0810).
3. 6-Phospho-D-gluconate <=> D-Ribulose 5-phosphate. 6-Phospho-D-gluconate + NADP+ <=> D-Ribulose 5-phosphate + CO2 + NADPH + H+ (R01528, EC 1.1.1.44). Catalysed by 6-phosphogluconate dehydrogenase: gnd (STM474_2166). Alternatively: 6-Phospho-D-gluconate + NAD+ <=> D-Ribulose 5-phosphate + CO2 + NADH + H+ (R10221, EC 1.1.1.343). Catalysed by 6-phosphogluconate dehydrogenase: gnd.
4. D-Ribulose 5-phosphate <=> D-Xylulose 5-phosphate (R01529, EC 5.1.3.1). Catalysed by ribulose-phosphate 3-epimerase: rpe (STM474_3650), STM474_4262.
5. From the product of step 3: D-Ribulose 5-phosphate <=> D-Ribose 5-phosphate. D-Ribose 5-phosphate <=> D-Ribulose 5-phosphate (R01056, EC 5.3.1.6). Catalysed by ribose 5-phosphate isomerase A: rpiA (STM474_3210).
6. D-Ribose 5-phosphate + D-Xylulose 5-phosphate <=> Sedoheptulose 7-phosphate + D-Glyceraldehyde 3-phosphate. Sedoheptulose 7-phosphate + D-Glyceraldehyde 3-phosphate <=> D-Ribose 5-phosphate + D-Xylulose 5-phosphate (R01641, EC 2.2.1.1). Catalysed by transketolase: STM474_2437, STM474_2438, tkt (STM474_2577), tktA (STM474_3223).
7. Sedoheptulose 7-phosphate + D-Glyceraldehyde 3-phosphate <=> D-Erythrose 4-phosphate + D-Fructose 6-phosphate (R08575, EC 2.2.1.2). Catalysed by transaldolase: talB (STM474_0007), talA (STM474_2576).
8. D-Erythrose 4-phosphate + D-Xylulose 5-phosphate <=> D-Fructose 6-phosphate + D-Glyceraldehyde 3-phosphate. D-Fructose 6-phosphate + D-Glyceraldehyde 3-phosphate <=> D-Erythrose 4-phosphate + D-Xylulose 5-phosphate (R01067, EC 2.2.1.1). Catalysed by transketolase: STM474_2437, STM474_2438, tkt, tktA.
9. D-Fructose 6-phosphate <=> alpha-D-Glucose 6-phosphate. alpha-D-Glucose 6-phosphate <=> D-Fructose 6-phosphate (R13199, EC 5.3.1.9). Catalysed by glucose-6-phosphate isomerase: pgi (STM474_4415); glucose-6-phosphate isomerase, archaeal: STM474_2892.
10. alpha-D-Glucose 6-phosphate <=> beta-D-Glucose 6-phosphate (R02739, EC 5.1.3.15, 5.3.1.9). Catalysed by glucose-6-phosphate 1-epimerase: yeaD (STM474_1293); glucose-6-phosphate isomerase: pgi; glucose-6-phosphate isomerase, archaeal: STM474_2892.

Lysine degradation, bacteria, L-lysine => succinate (module M00956, complete in this genome):
1. L-Lysine <=> Cadaverine. L-Lysine <=> Cadaverine + CO2 (R00462, EC 4.1.1.18). Catalysed by lysine decarboxylase: ldcC (STM474_0243), cadA (STM474_2664).
2. Cadaverine <=> 5-Aminopentanal. Cadaverine + 2-Oxoglutarate <=> 5-Aminopentanal + L-Glutamate (R12214, EC 2.6.1.82). Catalysed by putrescine aminotransferase: oat (STM474_3372).
3. 5-Aminopentanal <=> 5-Aminopentanoate. 5-Aminopentanal + NAD+ + H2O <=> 5-Aminopentanoate + NADH + H+ (R12215, EC 1.2.1.19). Catalysed by aminobutyraldehyde dehydrogenase: ydcW (STM474_1610).
4. 5-Aminopentanoate <=> 5-Oxopentanoate. 5-Aminopentanoate + 2-Oxoglutarate <=> 5-Oxopentanoate + L-Glutamate (R02274, EC 2.6.1.48). Catalysed by 4-aminobutyrate aminotransferase / (S)-3-amino-2-methylpropionate transaminase / 5-aminovalerate transaminase: gabT (STM474_2927).
5. 5-Oxopentanoate <=> Glutarate. 5-Oxopentanoate + NAD+ + H2O <=> Glutarate + NADH + H+ (R02401, EC 1.2.1.20). Catalysed by succinate-semialdehyde dehydrogenase / glutarate-semialdehyde dehydrogenase: gabD (STM474_2926), STM474_4723.
6. Glutarate + 2-Oxoglutarate <=> (S)-2-Hydroxyglutarate + Succinate. Glutarate + 2-Oxoglutarate + Oxygen <=> (S)-2-Hydroxyglutarate + Succinate + CO2 (R12216, EC 1.14.11.64). Catalysed by glutarate dioxygenase: STM474_2924.
7. (S)-2-Hydroxyglutarate <=> 2-Oxoglutarate. (S)-2-Hydroxyglutarate + Quinone <=> 2-Oxoglutarate + Hydroquinone (R12217, EC 1.1.5.13). Catalysed by (S)-2-hydroxyglutarate dehydrogenase: ygaF (STM474_2925).

Homoprotocatechuate degradation, homoprotocatechuate => 2-oxohept-3-enedioate (module M00533, complete in this genome):
1. 3,4-Dihydroxyphenylacetate <=> 2-Hydroxy-5-carboxymethylmuconate semialdehyde. 3,4-Dihydroxyphenylacetate + Oxygen <=> 2-Hydroxy-5-carboxymethylmuconate semialdehyde (R03303, EC 1.13.11.15). Catalysed by 3,4-dihydroxyphenylacetate 2,3-dioxygenase: hpaD (STM474_1095).
2. 2-Hydroxy-5-carboxymethylmuconate semialdehyde <=> 5-Carboxymethyl-2-hydroxymuconate. 2-Hydroxy-5-carboxymethylmuconate semialdehyde + NAD+ + H2O <=> 5-Carboxymethyl-2-hydroxymuconate + NADH + H+ (R04418, EC 1.2.1.60). Catalysed by 5-carboxymethyl-2-hydroxymuconic-semialdehyde dehydrogenase: hpaE (STM474_1094).
3. 5-Carboxymethyl-2-hydroxymuconate <=> 5-Carboxy-2-oxohept-3-enedioate (R04379, EC 5.3.3.10). Catalysed by 5-carboxymethyl-2-hydroxymuconate isomerase: hpcD (STM474_1096).
4. 5-Carboxy-2-oxohept-3-enedioate <=> 2-Hydroxyhepta-2,4-dienedioate. 5-Carboxy-2-oxohept-3-enedioate <=> 2-Hydroxyhepta-2,4-dienedioate + CO2 (R04380, EC 4.1.1.68). Catalysed by 5-oxopent-3-ene-1,2,5-tricarboxylate decarboxylase / 2-hydroxyhepta-2,4-diene-1,7-dioate isomerase: hpaG (STM474_1093).
5. 2-Hydroxyhepta-2,4-dienedioate <=> 2-Oxohept-3-enedioate. 2-Oxohept-3-enedioate <=> 2-Hydroxyhepta-2,4-dienedioate (R04134, EC 5.3.3.-). Catalysed by 5-oxopent-3-ene-1,2,5-tricarboxylate decarboxylase / 2-hydroxyhepta-2,4-diene-1,7-dioate isomerase: hpaG.

Ascorbate degradation, ascorbate => D-xylulose-5P (module M00550, complete in this genome):
1. Ascorbate <=> L-Ascorbate 6-phosphate. Protein N(pi)-phospho-L-histidine + Ascorbate <=> Protein histidine + L-Ascorbate 6-phosphate (R07671, EC 2.7.1.194). Catalysed by ascorbate PTS system EIIA or EIIAB component: STM474_2441, ptxA (STM474_4582); ascorbate PTS system EIIB component: STM474_0909, STM474_2440, sgaB (STM474_4581); ascorbate PTS system EIIC component: ulaA (STM474_0908), ulaA (STM474_2439), ulaA (STM474_4580).
2. L-Ascorbate 6-phosphate <=> 3-Dehydro-L-gulonate 6-phosphate. L-Ascorbate 6-phosphate + H2O <=> 3-Dehydro-L-gulonate 6-phosphate (R07677, EC 3.1.1.-). Catalysed by L-ascorbate 6-phosphate lactonase: ulag (STM474_4579).
3. 3-Dehydro-L-gulonate 6-phosphate <=> L-Xylulose 5-phosphate. 3-Dehydro-L-gulonate 6-phosphate + H+ <=> L-Xylulose 5-phosphate + CO2 (R07125, EC 4.1.1.85). Catalysed by 3-dehydro-L-gulonate-6-phosphate decarboxylase: sgbH (STM474_3847), ulad (STM474_4583).
4. L-Xylulose 5-phosphate <=> L-Ribulose 5-phosphate. L-Ribulose 5-phosphate <=> L-Xylulose 5-phosphate (R03244, EC 5.1.3.22). Catalysed by L-ribulose-5-phosphate 3-epimerase: sgbU (STM474_3848), sgaU (STM474_4584).
5. L-Ribulose 5-phosphate <=> D-Xylulose 5-phosphate (R05850, EC 5.1.3.4). Catalysed by L-ribulose-5-phosphate 4-epimerase: araD (STM474_0104), sgbE (STM474_3849), sgaE (STM474_4585).

Methylcitrate cycle (module M00982, complete in this genome):
1. Oxaloacetate + Propanoyl-CoA <=> 2-Methylcitrate. 2-Methylcitrate + CoA <=> Propanoyl-CoA + Oxaloacetate + H2O (R00931, EC 2.3.3.5). Catalysed by 2-methylcitrate synthase: prpC (STM474_0384).
2. 2-Methylcitrate <=> 2-Methyl-trans-aconitate. Reaction R11263. No gene is listed for this step.
3. 2-Methyl-trans-aconitate <=> (Z)-But-2-ene-1,2,3-tricarboxylate. Reaction R11264. No gene is listed for this step.
  Alternative to steps 2-3: 2-Methylcitrate <=> (Z)-But-2-ene-1,2,3-tricarboxylate. 2-Methylcitrate <=> (Z)-But-2-ene-1,2,3-tricarboxylate + H2O (R04424, EC 4.2.1.79). Catalysed by 2-methylcitrate dehydratase: prpD (STM474_0385).
4. (Z)-But-2-ene-1,2,3-tricarboxylate <=> (2S,3R)-3-Hydroxybutane-1,2,3-tricarboxylate. (2S,3R)-3-Hydroxybutane-1,2,3-tricarboxylate <=> (Z)-But-2-ene-1,2,3-tricarboxylate + H2O (R04425, EC 4.2.1.99). Catalysed by aconitate hydratase 2 / 2-methylisocitrate dehydratase: acnB (STM474_0167); aconitate hydratase A / 2-methylisocitrate dehydratase: acnA (STM474_1727).
5. (2S,3R)-3-Hydroxybutane-1,2,3-tricarboxylate <=> Succinate. (2S,3R)-3-Hydroxybutane-1,2,3-tricarboxylate <=> Pyruvate + Succinate (R00409, EC 4.1.3.30). Catalysed by isocitrate/methylisocitrate lyase: aceA (STM474_4373); methylisocitrate lyase: prpB (STM474_0383).
6. Succinate <=> Fumarate. Quinone + Succinate <=> Hydroquinone + Fumarate (R02164, EC 1.3.5.1). Catalysed by succinate dehydrogenase flavoprotein subunit: sdhA (STM474_0757); succinate dehydrogenase iron-sulfur subunit: sdhB (STM474_0758); succinate dehydrogenase cytochrome b subunit: sdhC (STM474_0755); succinate dehydrogenase membrane anchor subunit: sdhD (STM474_0756); succinate dehydrogenase flavoprotein subunit: frdA (STM474_4540); succinate dehydrogenase iron-sulfur subunit: frdB (STM474_4539); succinate dehydrogenase subunit C: frdC (STM474_4538); succinate dehydrogenase subunit D: frdD (STM474_4537).
7. Fumarate <=> (S)-Malate. (S)-Malate <=> Fumarate + H2O (R01082, EC 4.2.1.2). Catalysed by fumarate hydratase D: ydhz (STM474_1393); fumarate hydratase, class I: fumA (STM474_1475), fumB (STM474_4496); fumarate hydratase subunit alpha: STM474_0787; fumarate hydratase subunit beta: STM474_0786; fumarate hydratase, class II: fumC (STM474_1476).
8. (S)-Malate <=> Oxaloacetate. (S)-Malate + NAD+ <=> Oxaloacetate + NADH + H+ (R00342, EC 1.1.1.37). Catalysed by malate dehydrogenase: mdh (STM474_3519).

Formaldehyde assimilation, ribulose monophosphate pathway (module M00345, complete in this genome):
1. D-Ribulose 5-phosphate + Formaldehyde <=> D-arabino-Hex-3-ulose 6-phosphate (R05338, EC 4.1.2.43). Catalysed by 3-hexulose-6-phosphate synthase: STM474_2890.
2. D-arabino-Hex-3-ulose 6-phosphate <=> D-Fructose 6-phosphate (R05339, EC 5.3.1.27). Catalysed by 6-phospho-3-hexuloisomerase: hxlB (STM474_2891).
3. D-Fructose 6-phosphate <=> D-Fructose 1,6-bisphosphate. ATP + D-Fructose 6-phosphate <=> ADP + D-Fructose 1,6-bisphosphate (R00756, EC 2.7.1.11). Catalysed by 6-phosphofructokinase 1: pfkA (STM474_4244); 6-phosphofructokinase 2: pfkB (STM474_1331).
4. D-Fructose 1,6-bisphosphate <=> D-Glyceraldehyde 3-phosphate. D-Fructose 1,6-bisphosphate <=> Glycerone phosphate + D-Glyceraldehyde 3-phosphate (R01068, EC 4.1.2.13). Catalysed by fructose-bisphosphate aldolase, class II: fba (STM474_3215); fructose-bisphosphate aldolase, class I: fbaB (STM474_2228).

Entner-Doudoroff pathway, glucose-6P => glyceraldehyde-3P + pyruvate (module M00008, complete in this genome):
1. beta-D-Glucose 6-phosphate <=> D-Glucono-1,5-lactone 6-phosphate. Reaction R02736 (zwf), as in step 1 of module M00004.
2. D-Glucono-1,5-lactone 6-phosphate <=> 6-Phospho-D-gluconate. Reaction R02035 (ybhE), as in step 2 of module M00004.
3. 6-Phospho-D-gluconate <=> 2-Dehydro-3-deoxy-6-phospho-D-gluconate. 6-Phospho-D-gluconate <=> 2-Dehydro-3-deoxy-6-phospho-D-gluconate + H2O (R02036, EC 4.2.1.12). Catalysed by phosphogluconate dehydratase: edd (STM474_1917).
4. 2-Dehydro-3-deoxy-6-phospho-D-gluconate <=> D-Glyceraldehyde 3-phosphate + Pyruvate (R05605, EC 4.1.2.14). Catalysed by 2-dehydro-3-deoxyphosphogluconate aldolase / (4S)-4-hydroxy-2-oxoglutarate aldolase: eda (STM474_1916); 2-dehydro-3-deoxy-phosphogluconate aldolase: STM474_3941.

Assimilatory sulfate reduction, sulfate => H2S (module M00176, complete in this genome):
1. Sulfate <=> Adenylyl sulfate. ATP + Sulfate <=> Diphosphate + Adenylyl sulfate (R00529, EC 2.7.7.4). Catalysed by sulfate adenylyltransferase subunit 1: cysN (STM474_3074); sulfate adenylyltransferase subunit 2: cysD (STM474_3075).
2. Adenylyl sulfate <=> 3'-Phosphoadenylyl sulfate. ATP + Adenylyl sulfate <=> ADP + 3'-Phosphoadenylyl sulfate (R00509, EC 2.7.1.25). Catalysed by adenylylsulfate kinase: cysC (STM474_3073).
3. 3'-Phosphoadenylyl sulfate <=> Sulfite. Thioredoxin + 3'-Phosphoadenylyl sulfate <=> Thioredoxin disulfide + Sulfite + Adenosine 3',5'-bisphosphate (R02021, EC 1.8.4.8). Catalysed by phosphoadenosine phosphosulfate reductase: cysH (STM474_3088).
4. Sulfite <=> Hydrogen sulfide. Hydrogen sulfide + 3 NADP+ + 3 H2O <=> Sulfite + 3 NADPH + 3 H+ (R00858, EC 1.8.1.2). Catalysed by sulfite reductase (NADPH) flavoprotein alpha-component: cysJ (STM474_3090); sulfite reductase (NADPH) hemoprotein beta-component: cysI (STM474_3089); anaerobic sulfite reductase subunit C: asrC (STM474_2654); anaerobic sulfite reductase subunit A: asrA (STM474_2652); anaerobic sulfite reductase subunit B: asrB (STM474_2653).

Dissimilatory nitrate reduction, nitrate => ammonia (module M00530, complete in this genome):
1. Nitrate => Nitrite. Nitrite + Acceptor + H2O <=> Nitrate + Reduced acceptor (R00798, EC 1.7.99.-). Catalysed by nitrate reductase / nitrite oxidoreductase, alpha subunit: narZ (STM474_1590), narG (STM474_1781); nitrate reductase / nitrite oxidoreductase, beta subunit: narY (STM474_1591), narH (STM474_1780); nitrate reductase gamma subunit: narV (STM474_1593), narI (STM474_1778); nitrate reductase (cytochrome): napA (STM474_2355); nitrate reductase (cytochrome), electron transfer subunit: napB (STM474_2352). Alternatively: Nitrate + Hydroquinone <=> Nitrite + Quinone + H2O (R09497, EC 1.7.5.1). Catalysed by nitrate reductase / nitrite oxidoreductase, alpha subunit: narZ, narG; nitrate reductase / nitrite oxidoreductase, beta subunit: narY, narH; nitrate reductase gamma subunit: narV, narI. Alternatively: 2 Ferrocytochrome + Nitrate <=> 2 Ferricytochrome + Nitrite + H2O (R03071, EC 1.9.6.1). Catalysed by nitrate reductase (cytochrome): napA.
2. Nitrite <=> Ammonia. Ammonia + 3 NAD+ + 2 H2O <=> Nitrite + 3 NADH + 3 H+ (R00787, EC 1.7.1.15). Catalysed by nitrite reductase (NADH) large subunit: nirB (STM474_3641); nitrite reductase (NADH) small subunit: nirD (STM474_3642). Alternatively: Ammonia + 2 H2O + 6 Ferricytochrome c <=> Nitrite + 6 Ferrocytochrome c + 6 H+ (R05712, EC 1.7.2.2). Catalysed by nitrite reductase (cytochrome c-552): nrfA (STM474_4473).

Phosphate acetyltransferase-acetate kinase pathway, acetyl-CoA => acetate (module M00579, complete in this genome):
1. Acetyl-CoA <=> Acetyl phosphate. Acetyl-CoA + Orthophosphate <=> CoA + Acetyl phosphate (R00230, EC 2.3.1.8). Catalysed by phosphate acetyltransferase: pta (STM474_2435).
2. Acetyl phosphate <=> Acetate. ATP + Acetate <=> ADP + Acetyl phosphate (R00315, EC 2.7.2.1). Catalysed by acetate kinase: ackA (STM474_2434).

Reductive pentose phosphate cycle (Calvin cycle) (module M00165, partly present):
1. CO2 + D-Ribulose 1,5-bisphosphate <=> 3-Phospho-D-glycerate. Reaction R00024. No gene is listed for this step.
2. 3-Phospho-D-glycerate <=> 3-Phospho-D-glyceroyl phosphate. ATP + 3-Phospho-D-glycerate <=> ADP + 3-Phospho-D-glyceroyl phosphate (R01512, EC 2.7.2.3). Catalysed by phosphoglycerate kinase: pgk (STM474_3216).
3. 3-Phospho-D-glyceroyl phosphate <=> D-Glyceraldehyde 3-phosphate. D-Glyceraldehyde 3-phosphate + Orthophosphate + NAD+ <=> 3-Phospho-D-glyceroyl phosphate + NADH + H+ (R01061, EC 1.2.1.12). Catalysed by glyceraldehyde 3-phosphate dehydrogenase (phosphorylating): gapA (STM474_1294).
4. D-Glyceraldehyde 3-phosphate <=> Glycerone phosphate (R01015, EC 5.3.1.1). Catalysed by triosephosphate isomerase (TIM): tpiA (STM474_4263).
5. D-Glyceraldehyde 3-phosphate + Glycerone phosphate <=> D-Fructose 1,6-bisphosphate. Reaction R01068 (fba, fbaB), as in step 4 of module M00345.
6. D-Fructose 1,6-bisphosphate <=> D-Fructose 6-phosphate. D-Fructose 1,6-bisphosphate + H2O <=> D-Fructose 6-phosphate + Orthophosphate (R00762, EC 3.1.3.11). Catalysed by fructose-1,6-bisphosphatase II: glpX (STM474_4267); fructose-1,6-bisphosphatase I: fbp (STM474_4612).
7. D-Fructose 6-phosphate + D-Glyceraldehyde 3-phosphate <=> D-Erythrose 4-phosphate + D-Xylulose 5-phosphate. Reaction R01067 (STM474_2437, STM474_2438, tkt, tktA), as in step 8 of module M00004.
8. D-Erythrose 4-phosphate + Glycerone phosphate <=> Sedoheptulose 1,7-bisphosphate. Sedoheptulose 1,7-bisphosphate <=> Glycerone phosphate + D-Erythrose 4-phosphate (R01829, EC 4.1.2.13). Catalysed by fructose-bisphosphate aldolase, class II: fba; fructose-bisphosphate aldolase, class I: fbaB.
9. From the product of step 7: D-Erythrose 4-phosphate + D-Fructose 6-phosphate <=> Sedoheptulose 7-phosphate + D-Glyceraldehyde 3-phosphate. Reaction R08575 (talB, talA), as in step 7 of module M00004.
10. From the product of step 8: Sedoheptulose 1,7-bisphosphate <=> Sedoheptulose 7-phosphate. Reaction R01845. No gene is listed for this step.
11. Sedoheptulose 7-phosphate + D-Glyceraldehyde 3-phosphate <=> D-Ribose 5-phosphate + D-Xylulose 5-phosphate. Reaction R01641 (STM474_2437, STM474_2438, tkt, tktA), as in step 6 of module M00004.
12. D-Ribose 5-phosphate <=> D-Ribulose 5-phosphate. Reaction R01056 (rpiA), as in step 5 of module M00004.
13. From the product of step 11: D-Xylulose 5-phosphate <=> D-Ribulose 5-phosphate. Reaction R01529 (rpe, STM474_4262), as in step 4 of module M00004.
14. D-Ribulose 5-phosphate <=> D-Ribulose 1,5-bisphosphate. ATP + D-Ribulose 5-phosphate <=> ADP + D-Ribulose 1,5-bisphosphate (R01523, EC 2.7.1.19). Catalysed by phosphoribulokinase: prkB (STM474_3631).

Reductive citrate cycle (Arnon-Buchanan cycle) (module M00173, partly present):
1. Acetyl-CoA <=> Pyruvate. 2 Reduced ferredoxin + Acetyl-CoA + CO2 + 2 H+ <=> 2 Oxidized ferredoxin + Pyruvate + CoA (R01196, EC 1.2.7.1). Catalysed by pyruvate-ferredoxin/flavodoxin oxidoreductase: nifJ (STM474_1663). Alternatively: Pyruvate + CoA + Oxidized flavodoxin <=> Acetyl-CoA + CO2 + Reduced flavodoxin (R10866, EC 1.2.8.1). Catalysed by pyruvate-ferredoxin/flavodoxin oxidoreductase: nifJ.
2. Pyruvate <=> Phosphoenolpyruvate. ATP + Pyruvate + H2O <=> AMP + Phosphoenolpyruvate + Orthophosphate (R00199, EC 2.7.9.2). Catalysed by pyruvate, water dikinase: pps (STM474_1354).
3. Phosphoenolpyruvate <=> Oxaloacetate. Orthophosphate + Oxaloacetate <=> H2O + Phosphoenolpyruvate + CO2 (R00345, EC 4.1.1.31). Catalysed by phosphoenolpyruvate carboxylase: ppc (STM474_4303).
4. Oxaloacetate <=> (S)-Malate. Reaction R00342 (mdh), as in step 8 of module M00982.
5. (S)-Malate <=> Fumarate. Reaction R01082 (ydhz, fumA, fumB, STM474_0787, STM474_0786, fumC), as in step 7 of module M00982.
6. Fumarate <=> Succinate. Reaction R02164 (sdhA, sdhB, sdhC, sdhD, frdA, frdB, frdC, frdD), as in step 6 of module M00982.
7. Succinate <=> Succinyl-CoA. ATP + Succinate + CoA <=> ADP + Orthophosphate + Succinyl-CoA (R00405, EC 6.2.1.5). Catalysed by succinyl-CoA synthetase alpha subunit: sucD (STM474_0762); succinyl-CoA synthetase beta subunit: sucC (STM474_0761).
8. Succinyl-CoA <=> 2-Oxoglutarate. Reaction R01197. No gene is listed for this step.
9. 2-Oxoglutarate <=> Isocitrate. Isocitrate + NADP+ <=> 2-Oxoglutarate + CO2 + NADPH + H+ (R00267, EC 1.1.1.42). Catalysed by isocitrate dehydrogenase: icdA (STM474_1236).
10. Isocitrate <=> cis-Aconitate. Isocitrate <=> cis-Aconitate + H2O (R01900, EC 4.2.1.3). Catalysed by aconitate hydratase 2 / 2-methylisocitrate dehydratase: acnB; aconitate hydratase A / 2-methylisocitrate dehydratase: acnA.
11. cis-Aconitate <=> Citrate. Citrate <=> cis-Aconitate + H2O (R01325, EC 4.2.1.3). Catalysed by aconitate hydratase 2 / 2-methylisocitrate dehydratase: acnB; aconitate hydratase A / 2-methylisocitrate dehydratase: acnA.
12. Citrate <=> (3S)-Citryl-CoA. Reaction R01322. No gene is listed for this step.
13. (3S)-Citryl-CoA <=> Oxaloacetate + Acetyl-CoA. Reaction R00354. No gene is listed for this step.

Dicarboxylate-hydroxybutyrate cycle (module M00374, partly present):
1. Acetyl-CoA <=> Pyruvate. Reaction R01196 (nifJ), as in step 1 of module M00173.
2. Pyruvate <=> Phosphoenolpyruvate. Reaction R00199 (pps), as in step 2 of module M00173.
3. Phosphoenolpyruvate <=> Oxaloacetate. Reaction R00345 (ppc), as in step 3 of module M00173.
4. Oxaloacetate <=> (S)-Malate. Reaction R00342 (mdh), as in step 8 of module M00982.
5. (S)-Malate <=> Fumarate. Reaction R01082 (ydhz, fumA, fumB, STM474_0787, STM474_0786, fumC), as in step 7 of module M00982.
6. Fumarate <=> Succinate. Reaction R02164 (sdhA, sdhB, sdhC, sdhD, frdA, frdB, frdC, frdD), as in step 6 of module M00982.
7. Succinate <=> Succinyl-CoA. Reaction R00405 (sucD, sucC), as in step 7 of module M00173.
8. Succinyl-CoA <=> Succinate semialdehyde. Reaction R09280. No gene is listed for this step.
9. Succinate semialdehyde <=> 4-Hydroxybutanoic acid. Reaction R09281. No gene is listed for this step.
10. 4-Hydroxybutanoic acid <=> 4-Hydroxybutyryl-CoA. Reaction R09279. No gene is listed for this step.
11. 4-Hydroxybutyryl-CoA <=> Crotonoyl-CoA. Reaction R10782. No gene is listed for this step.
12. Crotonoyl-CoA <=> (S)-3-Hydroxybutanoyl-CoA. (S)-3-Hydroxybutanoyl-CoA <=> Crotonoyl-CoA + H2O (R03026, EC 4.2.1.17). Catalysed by 3-hydroxyacyl-CoA dehydrogenase / enoyl-CoA hydratase / 3-hydroxybutyryl-CoA epimerase: fadJ (STM474_2487); 3-hydroxyacyl-CoA dehydrogenase / enoyl-CoA hydratase / 3-hydroxybutyryl-CoA epimerase / enoyl-CoA isomerase: fadB (STM474_4161).
13. (S)-3-Hydroxybutanoyl-CoA <=> Acetoacetyl-CoA. (S)-3-Hydroxybutanoyl-CoA + NAD+ <=> Acetoacetyl-CoA + NADH + H+ (R01975, EC 1.1.1.35). Catalysed by 3-hydroxyacyl-CoA dehydrogenase / enoyl-CoA hydratase / 3-hydroxybutyryl-CoA epimerase: fadJ; 3-hydroxyacyl-CoA dehydrogenase / enoyl-CoA hydratase / 3-hydroxybutyryl-CoA epimerase / enoyl-CoA isomerase: fadB.
14. Acetoacetyl-CoA <=> Acetyl-CoA. 2 Acetyl-CoA <=> CoA + Acetoacetyl-CoA (R00238, EC 2.3.1.16, 2.3.1.9). Catalysed by acetyl-CoA C-acetyltransferase: yqeF (STM474_3166); acetyl-CoA acyltransferase: fadI (STM474_2488), fadA (STM474_4160).

Galacturonate degradation, bacteria, galacturonate => pyruvate + glyceraldehyde-3P (module M00631, partly present):
1. D-Galacturonate <=> D-Tagaturonate (R01983, EC 5.3.1.12). Catalysed by glucuronate isomerase: STM474_3287.
2. D-Tagaturonate <=> D-Altronate. Reaction R02555. No gene is listed for this step.
3. D-Altronate <=> 2-Dehydro-3-deoxy-D-gluconate. D-Altronate <=> 2-Dehydro-3-deoxy-D-gluconate + H2O (R01540, EC 4.2.1.7). Catalysed by altronate dehydratase small subunit: STM474_0670; altronate dehydratase large subunit: STM474_0671.
4. 2-Dehydro-3-deoxy-D-gluconate <=> 2-Dehydro-3-deoxy-6-phospho-D-gluconate. ATP + 2-Dehydro-3-deoxy-D-gluconate <=> ADP + 2-Dehydro-3-deoxy-6-phospho-D-gluconate (R01541, EC 2.7.1.45). Catalysed by 2-dehydro-3-deoxygluconokinase: kdgK (STM474_3781).
5. 2-Dehydro-3-deoxy-6-phospho-D-gluconate <=> Pyruvate + D-Glyceraldehyde 3-phosphate. Reaction R05605 (eda, STM474_3941), as in step 4 of module M00008.

Further reactions:
  Acetyl-CoA <=> Malonyl-CoA. ATP + Acetyl-CoA + HCO3- <=> ADP + Orthophosphate + Malonyl-CoA (R00742, EC 6.4.1.2). Catalysed by acetyl-CoA carboxylase, biotin carboxylase subunit: STM474_3542; acetyl-CoA carboxylase carboxyl transferase subunit alpha: accA (STM474_0241); acetyl-CoA carboxylase carboxyl transferase subunit beta: accD (STM474_2465); acetyl-CoA carboxylase biotin carboxyl carrier protein: STM474_3541.
  3-Hydroxypropionyl-CoA <=> Propenoyl-CoA. 3-Hydroxypropionyl-CoA <=> Propenoyl-CoA + H2O (R03045, EC 4.2.1.17). Catalysed by 3-hydroxyacyl-CoA dehydrogenase / enoyl-CoA hydratase / 3-hydroxybutyryl-CoA epimerase: fadJ; 3-hydroxyacyl-CoA dehydrogenase / enoyl-CoA hydratase / 3-hydroxybutyryl-CoA epimerase / enoyl-CoA isomerase: fadB.
  Propenoyl-CoA <=> Propanoyl-CoA. Propanoyl-CoA + NADP+ <=> Propenoyl-CoA + NADPH + H+ (R00919, EC 1.3.1.-). Catalysed by acrylyl-CoA reductase (NADPH): yhdH (STM474_3538).
  Acetaldehyde <=> Acetyl-CoA. Acetaldehyde + CoA + NAD+ <=> Acetyl-CoA + NADH + H+ (R00228, EC 1.2.1.10). Catalysed by aldehyde dehydrogenase: eutE (STM474_2566); acetaldehyde dehydrogenase / alcohol dehydrogenase: adhE (STM474_1766).
  Oxaloacetate + Acetyl-CoA <=> Citrate. Citrate + CoA <=> Acetyl-CoA + H2O + Oxaloacetate (R00351, EC 2.3.3.1, 2.3.3.5). Catalysed by citrate synthase: gltA (STM474_0753); 2-methylcitrate synthase: prpC.
  Isocitrate <=> Oxalosuccinate. Isocitrate + NADP+ <=> Oxalosuccinate + NADPH + H+ (R01899, EC 1.1.1.42). Catalysed by isocitrate dehydrogenase: icdA.
  Oxalosuccinate <=> 2-Oxoglutarate. Oxalosuccinate <=> 2-Oxoglutarate + CO2 (R00268, EC 1.1.1.42). Catalysed by isocitrate dehydrogenase: icdA.
  2-Oxoglutarate <=> L-Glutamate. L-Glutamate + NADP+ + H2O <=> 2-Oxoglutarate + Ammonia + NADPH + H+ (R00248, EC 1.4.1.13, 1.4.1.3, 1.4.1.4). Catalysed by glutamate dehydrogenase (NAD(P)+): STM474_1815; glutamate dehydrogenase (NADP+): gdhA (STM474_1303); glutamate synthase (NADPH) large chain: gltB (STM474_3490); glutamate synthase (NADPH) small chain: gltD (STM474_3491).
  L-Lysine <=> D-Lysine (R00460, EC 5.1.1.10). Catalysed by amino-acid racemase: ygeA (STM474_3162).
  2-Oxoadipate <=> (R)-2-Hydroxyglutarate. 2-Oxoadipate + Oxygen <=> (R)-2-Hydroxyglutarate + CO2 (R13011, EC 1.13.11.93). Catalysed by 2-oxoadipate dioxygenase/decarboxylase: STM474_1636.
  (R)-2-Hydroxyglutarate <=> 2-Oxoglutarate (R13036, EC 1.1.-.-). Catalysed by (R)-2-hydroxyglutarate dehydrogenase: ydiJ (STM474_1369).
  Glycine <=> L-Serine. 5,10-Methylenetetrahydrofolate + Glycine + H2O <=> Tetrahydrofolate + L-Serine (R00945, EC 2.1.2.1). Catalysed by glycine hydroxymethyltransferase: glyA (STM474_2659).
  Hydroxypyruvate <=> D-Glycerate. D-Glycerate + NAD+ <=> Hydroxypyruvate + NADH + H+ (R01388, EC 1.1.1.81). Catalysed by glyoxylate/hydroxypyruvate/2-ketogluconate reductase: yiaE (STM474_3818); glyoxylate/hydroxypyruvate reductase: ycdW (STM474_1130).
  D-Glycerate <=> 2-Phospho-D-glycerate. D-Glycerate + ATP <=> 2-Phospho-D-glycerate + ADP (R08572, EC 2.7.1.165). Catalysed by glycerate 2-kinase: glxK (STM474_0546), STM474_3104, garK (STM474_3404).
  2-Phospho-D-glycerate <=> Phosphoenolpyruvate. 2-Phospho-D-glycerate <=> Phosphoenolpyruvate + H2O (R00658, EC 4.2.1.11). Catalysed by enolase 1/2/3: eno (STM474_3096).
  5-Carboxy-2-pentenoyl-CoA <=> (3S)-3-Hydroxyadipyl-CoA. 5-Carboxy-2-pentenoyl-CoA + H2O <=> (3S)-3-Hydroxyadipyl-CoA (R06942, EC 4.2.1.17). Catalysed by 3-hydroxyacyl-CoA dehydrogenase / enoyl-CoA hydratase / 3-hydroxybutyryl-CoA epimerase: fadJ; 3-hydroxyacyl-CoA dehydrogenase / enoyl-CoA hydratase / 3-hydroxybutyryl-CoA epimerase / enoyl-CoA isomerase: fadB.
  (3S)-3-Hydroxyadipyl-CoA <=> 3-Oxoadipyl-CoA. (3S)-3-Hydroxyadipyl-CoA + NAD+ <=> 3-Oxoadipyl-CoA + NADH + H+ (R06941, EC 1.1.1.35). Catalysed by 3-hydroxyacyl-CoA dehydrogenase / enoyl-CoA hydratase / 3-hydroxybutyryl-CoA epimerase: fadJ; 3-hydroxyacyl-CoA dehydrogenase / enoyl-CoA hydratase / 3-hydroxybutyryl-CoA epimerase / enoyl-CoA isomerase: fadB.
  3-Oxoadipyl-CoA <=> Succinyl-CoA. Succinyl-CoA + Acetyl-CoA <=> CoA + 3-Oxoadipyl-CoA (R00829, EC 2.3.1.16). Catalysed by acetyl-CoA acyltransferase: fadI, fadA.
  Acetate <=> Acetyl-CoA. ATP + Acetate + CoA <=> AMP + Diphosphate + Acetyl-CoA (R00235, EC 6.2.1.1). Catalysed by acetyl-CoA synthetase: acs (STM474_4471).
  CO2 <=> Formate. CO2 + Hydrogen <=> Formate (R12754, EC 1.17.98.5). Catalysed by formate dehydrogenase (hydrogenase) / hydrogen-dependent carbon dioxide reductase: fdhF (STM474_4481).
  10-Formyltetrahydrofolate <=> 5,10-Methenyltetrahydrofolate. 5,10-Methenyltetrahydrofolate + H2O <=> 10-Formyltetrahydrofolate + H+ (R01655, EC 3.5.4.9). Catalysed by methylenetetrahydrofolate dehydrogenase (NADP+) / methenyltetrahydrofolate cyclohydrolase: folD (STM474_0563).
  5,10-Methenyltetrahydrofolate <=> 5,10-Methylenetetrahydrofolate. 5,10-Methylenetetrahydrofolate + NADP+ <=> 5,10-Methenyltetrahydrofolate + NADPH (R01220, EC 1.5.1.5). Catalysed by methylenetetrahydrofolate dehydrogenase (NADP+) / methenyltetrahydrofolate cyclohydrolase: folD.
  5,10-Methylenetetrahydrofolate <=> 5-Methyltetrahydrofolate. 5-Methyltetrahydrofolate + NAD+ <=> 5,10-Methylenetetrahydrofolate + NADH + H+ (R07168, EC 1.5.1.54). Catalysed by methylenetetrahydrofolate reductase (NADH): metF (STM474_4290).
  (2R)-3-Sulfolactate <=> 3-Sulfopyruvate. (2R)-3-Sulfolactate + NAD+ <=> 3-Sulfopyruvate + NADH + H+ (R07136, EC 1.1.1.37). Catalysed by malate dehydrogenase: mdh.
  D-Galactonate <=> 2-Dehydro-3-deoxy-D-galactonate. D-Galactonate <=> 2-Dehydro-3-deoxy-D-galactonate + H2O (R03033, EC 4.2.1.6). Catalysed by galactonate dehydratase: dgoA (STM474_4005).
  L-Aspartate <=> 4-Phospho-L-aspartate. ATP + L-Aspartate <=> ADP + 4-Phospho-L-aspartate (R00480, EC 2.7.2.4). Catalysed by aspartate kinase: lysC (STM474_4414); bifunctional aspartokinase / homoserine dehydrogenase 1: thrA (STM474_0002); bifunctional aspartokinase / homoserine dehydrogenase 2: metL (STM474_4285).
  4-Phospho-L-aspartate <=> L-Aspartate 4-semialdehyde. L-Aspartate 4-semialdehyde + Orthophosphate + NADP+ <=> 4-Phospho-L-aspartate + NADPH + H+ (R02291, EC 1.2.1.11). Catalysed by aspartate-semialdehyde dehydrogenase: asd (STM474_3706).
  3-Oxopropanoate <=> Acetyl-CoA. 3-Oxopropanoate + CoA + NAD+ <=> Acetyl-CoA + CO2 + NADH + H+ (R00705, EC 1.2.1.18, 1.2.1.27). Catalysed by malonate-semialdehyde dehydrogenase (acetylating) / methylmalonate-semialdehyde dehydrogenase: mmsA (STM474_4619).
  3-Oxopropanoate <=> Acetyl-CoA. 3-Oxopropanoate + CoA + NADP+ <=> Acetyl-CoA + CO2 + NADPH + H+ (R00706, EC 1.2.1.18). Catalysed by malonate-semialdehyde dehydrogenase (acetylating) / methylmalonate-semialdehyde dehydrogenase: mmsA.
  Oxaloacetate <=> Phosphoenolpyruvate. ATP + Oxaloacetate <=> ADP + Phosphoenolpyruvate + CO2 (R00341, EC 4.1.1.49). Catalysed by phosphoenolpyruvate carboxykinase (ATP): pckA (STM474_3667).
  (S)-Malate <=> Pyruvate + CO2. (S)-Malate + NADP+ <=> Pyruvate + CO2 + NADPH + H+ (R00216, EC 1.1.1.40). Catalysed by malate dehydrogenase (oxaloacetate-decarboxylating)(NADP+): maeB (STM474_2575).
  Acetaldehyde <=> Acetate. Acetaldehyde + NADP+ + H2O <=> Acetate + NADPH + H+ (R00711, EC 1.2.1.-). Catalysed by aldehyde dehydrogenase: aldB (STM474_3852).
  Ethylene glycol <=> Glycolaldehyde. Ethylene glycol + NAD+ <=> Glycolaldehyde + NADH + H+ (R01781, EC 1.1.1.77). Catalysed by lactaldehyde reductase: fucO (STM474_3118).
  Glycolate <=> Glyoxylate. Glycolate + NADP+ <=> Glyoxylate + NADPH + H+ (R00465, EC 1.1.1.79). Catalysed by glyoxylate/hydroxypyruvate/2-ketogluconate reductase: yiaE; glyoxylate/hydroxypyruvate reductase: ycdW.
  (S)-Malate <=> Glyoxylate. (S)-Malate + CoA <=> Acetyl-CoA + H2O + Glyoxylate (R00472, EC 2.3.3.9). Catalysed by malate synthase: aceB (STM474_4372).
  Pyruvate <=> Phosphoenolpyruvate. ATP + Pyruvate <=> ADP + Phosphoenolpyruvate (R00200, EC 2.7.1.40). Catalysed by pyruvate kinase: pykF (STM474_1382), pykA (STM474_1920).
  Phosphonoacetaldehyde <=> Acetaldehyde. Phosphonoacetaldehyde + H2O <=> Acetaldehyde + Orthophosphate (R00747, EC 3.11.1.1). Catalysed by phosphonoacetaldehyde hydrolase: phnX (STM474_0452).
  Pyruvate <=> Acetyl-CoA. Pyruvate + CoA + NAD+ <=> Acetyl-CoA + CO2 + NADH + H+ (R00209, EC 1.2.1.104). Catalysed by pyruvate dehydrogenase E1 component: aceE (STM474_0160); dihydrolipoyl dehydrogenase: lpdA (STM474_0162); pyruvate dehydrogenase E2 component (dihydrolipoyllysine-residue acetyltransferase): aceF (STM474_0161).
  Pyruvate <=> Acetyl-CoA. Acetyl-CoA + Formate <=> CoA + Pyruvate (R00212, EC 2.3.1.54). Catalysed by formate C-acetyltransferase: pflB (STM474_0959), tdcE (STM474_3395).
  Pyruvate + Succinate semialdehyde <=> 2,4-Dihydroxyhept-2-enedioate. Succinate semialdehyde + Pyruvate <=> 2,4-Dihydroxyhept-2-enedioate (R01647, EC 4.1.2.52). Catalysed by 4-hydroxy-2-oxoheptanedioate aldolase: hpaI (STM474_1098).
  Succinate semialdehyde <=> Succinate. Succinate semialdehyde + NAD+ + H2O <=> Succinate + NADH + H+ (R00713, EC 1.2.1.16, 1.2.1.24). Catalysed by succinate-semialdehyde dehydrogenase / glutarate-semialdehyde dehydrogenase: gabD, STM474_4723; succinate-semialdehyde dehydrogenase: yneI (STM474_1535).
  Succinate semialdehyde <=> Succinate. Succinate semialdehyde + NADP+ + H2O <=> Succinate + NADPH + H+ (R00714, EC 1.2.1.16, 1.2.1.79). Catalysed by succinate-semialdehyde dehydrogenase / glutarate-semialdehyde dehydrogenase: gabD, STM474_4723; succinate-semialdehyde dehydrogenase: yneI.
  L-Glutamate <=> L-Glutamine. 2 L-Glutamate + NADP+ <=> L-Glutamine + 2-Oxoglutarate + NADPH + H+ (R00114, EC 1.4.1.13). Catalysed by glutamate synthase (NADPH) large chain: gltB; glutamate synthase (NADPH) small chain: gltD.
  L-Glutamate <=> 2-Oxoglutarate. L-Glutamate + NAD+ + H2O <=> 2-Oxoglutarate + Ammonia + NADH + H+ (R00243, EC 1.4.1.3). Catalysed by glutamate dehydrogenase (NAD(P)+): STM474_1815.
  2-Oxoglutarate <=> Succinyl-CoA. 2-Oxoglutarate + CoA + NAD+ <=> Succinyl-CoA + CO2 + NADH + H+ (R08549, EC 1.2.1.105). Catalysed by 2-oxoglutarate dehydrogenase E1 component: sucA (STM474_0759); dihydrolipoyl dehydrogenase: lpdA; 2-oxoglutarate dehydrogenase E2 component (dihydrolipoamide succinyltransferase): sucB (STM474_0760).
  4-Aminobutanoate <=> Succinate semialdehyde. 4-Aminobutanoate + 2-Oxoglutarate <=> Succinate semialdehyde + L-Glutamate (R01648, EC 2.6.1.19). Catalysed by 4-aminobutyrate aminotransferase / (S)-3-amino-2-methylpropionate transaminase / 5-aminovalerate transaminase: gabT.
